40324.967 (emmamglass/ProbioticsAndWomensHealth): Valine, leucine and isoleucine degradation
Organism: Stenotrophomonas maltophilia
23 reactions and 26 genes.
The model file names no subsystems; reactions are grouped by the subsystem or pathway that their identifiers have in BiGG, VMH, KEGG or MetaCyc, so a group may be only a fragment of its pathway.
The model names genes by KEGG entries, such as buj:BurJV3_0192. These are probably homologs, not this organism's own genes.

1. Isovaleryl-Coa Dehydrogenase (rxn27956_c), EC 1.3.8.4, 1.3.99.10, 1.3.99.3
   Isovaleryl-CoA + FAD ⇌ Dimethylacryloyl-CoA + FADH2  (cytosol)
   Genes: buj:BurJV3_0192 or rpt:Rpal_0885 or btrm:SAMEA390648700413

2. Beta-Methylcrotonyl-Coa Carboxylase (rxn27997_c), EC 6.4.1.4
   ATP + H2CO3 + Dimethylacryloyl-CoA → 3-Methylglutaconyl-CoA + ADP + Phosphate + H+  (cytosol)
   Genes: sml:Smlt0238 or buj:BurJV3_0190

3. Methylglutaconyl-Coa Hydratase (rxn32471_c), EC 4.2.1.18
   HMG-CoA ⇌ H2O + 3-Methylglutaconyl-CoA  (cytosol)
   Genes: buj:BurJV3_1861

4. Enoyl-Coa Hydratase, 3-Hydroxyisovaleryl-Coa Forming (rxn35541_c), EC 4.2.1.17
   H2O + Dimethylacryloyl-CoA ⇌ 3-Hydroxyisovaleryl-CoA  (cytosol)
   Genes: dex:HWD60_13890 or bja:blr2428 or smz:SMD_3133 or asoc:CB4_02579

5. (S)-3-Hydroxyisobutyryl-CoA hydro-lyase (rxn02949_c), EC 4.2.1.17
   Methacrylyl-CoA + H2O ⇌ (S)-3-Hydroxyisobutyryl-CoA  (cytosol)
   Genes: dex:HWD60_13890 or bja:blr2428 or smz:SMD_3133 or asoc:CB4_02579

6. Unsaturated Acyl-Coa Hydratase (rxn37861_c), EC 4.2.1.17
   2-methyl-3-hydroxy-butyryl-CoA ⇌ Tiglyl-CoA + H2O  (cytosol)
   Genes: dex:HWD60_13890 or bja:blr2428 or smz:SMD_3133 or asoc:CB4_02579

7. 3-Hydroxy-2-methylpropanoate:NAD+ oxidoreductase (rxn35544_c), EC 1.1.1.31, 1.1.1.35
   (2R)-3-hydroxy-2-methylpropanoate + NAD ⇌ (2S)-2-methyl-3-oxopropanoate + NADH + H+  (cytosol)
   Genes: sml:Smlt0268 or agg:C1N71_08175 or bja:blr2428 or smz:SMD_3133

8. Methylmalonate-Semialdehyde Dehydrogenase (Acylating) (rxn35548_c), EC 1.2.1.27
   NAD + CoA + (2S)-2-methyl-3-oxopropanoate ⇌ NADH + CO2 + Propionyl-CoA  (cytosol)
   Genes: sml:Smlt0264

9. Propionyl-Coa Carboxylase (rxn20619_c), EC 6.4.1.3
   ATP + Propionyl-CoA + H2CO3 → D-methylmalonyl-CoA + ADP + Phosphate + H+  (cytosol)
   Genes: nml:Namu_1728 or plan:A1s21148_05595

10. Acetyl-Coa C-Acyltransferase (rxn33120_c), EC 2.3.1.16, 2.3.1.9
   CoA + 2-Methylacetoacetyl-CoA ⇌ Acetyl-CoA + Propionyl-CoA  (cytosol)
   Genes: sml:Smlt2051

11. (2S,3S)-3-hydroxy-2-methylbutanoyl-CoA:NAD+ oxidoreductase (rxn35545_c), EC 1.1.1.178, 1.1.1.35
   NAD + 2-methyl-3-hydroxy-butyryl-CoA ⇌ 2-Methylacetoacetyl-CoA + NADH + H+  (cytosol)
   Genes: bja:blr2428 or smz:SMD_3133 or sale:EPH95_16455

12. L-Valine:NAD+ oxidoreductase(deaminating) (rxn01045_c), EC 1.4.1.-, 1.4.1.23, 1.4.1.9
   H2O + NAD + L-Valine ⇌ NADH + NH3 + H+ + 3-Methyl-2-oxobutanoate  (cytosol)
   Genes: smt:Smal_2953

13. 3-methyl-2-oxobutanoate dehydrogenase (rxn35549_c), EC 1.2.4.4
   TPP + H+ + 3-Methyl-2-oxobutanoate ⇌ CO2 + 2-Methyl-1-hydroxypropyl-TPP  (cytosol)
   Genes: phm:PSMK_10410 or stes:MG068_13670

14. 3-methyl-2-oxobutanoate dehydrogenase, 2-Methyl-1-hydroxypropyl-ThPP transforming (rxn35551_c), EC 1.2.4.4
   2-Methyl-1-hydroxypropyl-TPP + Lipoamide ⇌ TPP + S-(2-Methylpropionyl)-dihydrolipoamide  (cytosol)
   Genes: phm:PSMK_10410 or stes:MG068_13670

15. 3-methyl-2-oxobutanoate dehydrogenase, 4-Methyl-2-oxopentanoate transforming (rxn35554_c), EC 1.2.4.4
   4MOP + TPP + H+ ⇌ 3-Methyl-1-hydroxybutyl-TPP + CO2  (cytosol)
   Genes: phm:PSMK_10410 or stes:MG068_13670

16. 3-methyl-2-oxobutanoate dehydrogenase, 3-Methyl-2-oxopentanoate transforming (rxn35553_c), EC 1.2.4.4
   3MOP + TPP + H+ ⇌ 2-Methyl-1-hydroxybutyl-TPP + CO2  (cytosol)
   Genes: phm:PSMK_10410 or stes:MG068_13670

17. Valine Transaminase (rxn38055_c), EC 2.6.1.42, 2.6.1.6
   2-Oxoglutarate + L-Valine ⇌ L-Glutamate + 3-Methyl-2-oxobutanoate  (cytosol)
   Genes: buj:BurJV3_0719

18. L-3-Amino-isobutanoate:2-oxoglutarate aminotransferase (rxn02926_c), EC 2.6.1.22
   2-Oxoglutarate + L-3-Amino-isobutyrate ⇌ L-Glutamate + 3-Oxo-2-methylpropanoate  (cytosol)
   Genes: sml:Smlt1415

19. Isoleucine Transaminase (rxn38053_c), EC 2.6.1.42
   2-Oxoglutarate + L-Isoleucine ⇌ L-Glutamate + 3MOP  (cytosol)
   Genes: buj:BurJV3_0719

20. BRANCHED-CHAINAMINOTRANSFERLEU-RXN (rxn38054_c), EC 2.6.1.42, 2.6.1.6, 2.6.1.67
   2-Oxoglutarate + L-Leucine ⇌ L-Glutamate + 4MOP  (cytosol)
   Genes: buj:BurJV3_0719

21. L-leucine:NAD+ oxidoreductase(deaminating) (rxn00804_c), EC 1.4.1.9
   L-Leucine + H2O + NAD ⇌ 4MOP + NADH + NH3 + H+  (cytosol)
   Genes: smt:Smal_2953

22. L-Alanine:3-oxopropanoate aminotransferase (rxn02925_c), EC 2.6.1.18
   3-Oxo-2-methylpropanoate + L-Alanine ⇌ L-3-Amino-isobutyrate + Pyruvate  (cytosol)
   Genes: sten:CCR98_07060

23. (S)-Methylmalonate semialdehyde:NAD+ oxidoreductase (rxn32720_c), EC 1.2.1.3
   H2O + NAD + 3-Oxo-2-methylpropanoate ⇌ NADH + 2 H+ + Methylmalonate  (cytosol)
   Genes: sml:Smlt2132 or sld:T261_0279 or bxe:Bxe_A0172

Genes: sten:CCR98_07060, sml:Smlt2132, sld:T261_0279, bxe:Bxe_A0172, buj:BurJV3_0192, rpt:Rpal_0885, btrm:SAMEA390648700413, sml:Smlt0238, buj:BurJV3_0190, phm:PSMK_10410, stes:MG068_13670, sml:Smlt1415, dex:HWD60_13890, bja:blr2428, smz:SMD_3133, asoc:CB4_02579, sml:Smlt0268, agg:C1N71_08175, sale:EPH95_16455, nml:Namu_1728, plan:A1s21148_05595, sml:Smlt2051, buj:BurJV3_1861, sml:Smlt0264, smt:Smal_2953, buj:BurJV3_0719